One subsystem of Lactobacillus_SEED_model (BioSystemsUM/merlinv4_paper), a genome-scale metabolic model of Lactiplantibacillus plantarum WCFS1: 9 reactions and 17 genes.
The model file names no subsystems; reactions are grouped by the subsystem or pathway that their identifiers have in BiGG, VMH, KEGG or MetaCyc, so a group may be only a fragment of its pathway.

1. (S)-2-Methyl-3-oxopropanoyl-CoA:pyruvate carboxyltransferase, EC 2.1.3.1
   Pyruvate + D-methylmalonyl-CoA <=> Oxaloacetate + Propionyl-CoA  (cytosol_0)
   Genes: lp_2703

2. Malonyl CoA pyruvate carboxytransferase, EC 2.1.3.1
   Pyruvate + Malonyl-CoA <=> Acetyl-CoA + Oxaloacetate  (cytosol_0)
   Genes: lp_2703

3. propanoyl CoA formate C propanoyltransferase, EC 2.3.1.-, 2.3.1.54
   CoA + 2-Oxobutyrate <=> Formate + Propionyl-CoA  (cytosol_0)
   Genes: lp_3313 or lp_2598

4. propanoyl CoA phosphate propanoyltransferase, EC 2.3.1.-, 2.3.1.222, 2.3.1.8
   Phosphate + Propionyl-CoA <=> CoA + Propionyl phosphate  (cytosol_0)
   Genes: lp_0807

5. ATP propanoate phosphotransferase, EC 2.7.2.1, 2.7.2.15
   ATP + Propionate <=> ADP + Propionyl phosphate  (cytosol_0)
   Genes: lp_0310 or lp_0210 or lp_2242

6. 3 oxopropanoate NADP plus oxidoreductase CoA malonylating, EC 1.2.1.-, 1.2.1.18, 1.2.1.75
   NADP + CoA + 3-Oxopropanoate <=> NADPH + H+ + Malonyl-CoA  (cytosol_0)
   Genes: lp_2570 or lp_1346

7. (S)-Methylmalonyl-CoA hydrolase, EC 3.1.2.17
   H2O + D-methylmalonyl-CoA <=> CoA + H+ + Methylmalonate  (cytosol_0)
   Genes: lp_1686

8. Propane-1,3-diol:NAD+ 1-oxidoreductase, EC 1.1.1.1, 1.1.1.202
   NADH + H+ + Propanal <=> NAD + Optal  (cytosol_0)
   Genes: lp_3051

9. 2-Hydroxybutyrate:NAD+ oxidoreductase, EC 1.1.1.27
   NAD + 2-Hydroxybutyrate <=> NADH + H+ + 2-Oxobutyrate  (cytosol_0)
   Genes: lp_0537 or lp_2150 or lp_2349 or lp_1245 or lp_1101 or lp_0350

Subsystem: Propanoate metabolism